One subsystem of Enterobacter-Hormaechei (paromita98/RECONSTRUCTION-OF-GENOME-SCALE-METABOLIC-MODEL), a genome-scale metabolic model of Enterobacter hormaechei: 8 reactions and 13 genes.

- H2O + NAD + p-Hydroxybenzaldehyde <=> 2 H+ + NADH + 4-Hydroxybenzoate in the cytosol. 4-hydroxybenzaldehyde:NAD+ oxidoreductase (EC 1.2.1.28), encoded by NZ_CP035385_1_1187028_1185559 or NZ_CP035385_1_2208910_2210385 or NZ_CP035385_1_2338123_2339532 or NZ_CP035385_1_3870163_3868730 or NZ_CP035385_1_4301117_4299681 or NZ_CP035385_1_4646031_4644496 or NZ_CP035385_1_571701_573122 or NZ_CP035385_1_590638_589175. KEGG R01293; MetaNetX MNXR105209.
- H2O + NAD + Benzaldehyde <=> 2 H+ + NADH + Benzoate in the cytosol. Benzaldehyde:NAD+ oxidoreductase (EC 1.2.1.29), encoded by NZ_CP035385_1_1187028_1185559 or NZ_CP035385_1_2208910_2210385 or NZ_CP035385_1_2261572_2263008 or NZ_CP035385_1_2338123_2339532 or NZ_CP035385_1_2487353_2485905 or NZ_CP035385_1_3870163_3868730 or NZ_CP035385_1_4301126_4299681 or NZ_CP035385_1_571701_573122 or NZ_CP035385_1_590638_589175. KEGG R01419, R01486; MetaNetX MNXR96365.
- NAD + 2-phenylethanol <=> H+ + NADH + alpha-Tolualdehyde in the cytosol. Phenylethylalcohol:NAD+ oxidoreductase (EC 1.1.1.1), encoded by NZ_CP035385_1_2650316_2652928 or NZ_CP035385_1_4024958_4026064. KEGG R02611; MetaNetX MNXR95722.
- NAD + Tyrosol <=> H+ + NADH + 4-Hydroxyphenylacetaldehyde in the cytosol. 4-Hydroxyphenylethanol:NAD+ oxidoreductase (EC 1.1.1.1), encoded by NZ_CP035385_1_2650316_2652928 or NZ_CP035385_1_4024958_4026064. KEGG R04304; MetaNetX MNXR108795.
- H2O + NADP + p-Tolualdehyde <=> 2 H+ + NADPH + Toluate in the cytosol. p-Methylbenzaldehyde:NADP+ oxidoreductase (EC 1.2.1.28), encoded by NZ_CP035385_1_2208910_2210385 or NZ_CP035385_1_2338123_2339532 or NZ_CP035385_1_571701_573122. KEGG R05289; MetaNetX MNXR109459.
- H2O + NADP + o-Tolualdehyde <=> 2 H+ + NADPH + o-Toluate in the cytosol. rxn03934 (EC 1.2.1.28), encoded by NZ_CP035385_1_2208910_2210385 or NZ_CP035385_1_2338123_2339532 or NZ_CP035385_1_571701_573122. KEGG R05663; MetaNetX MNXR109745.
- H2O + NADP + m-Tolualdehyde <=> 2 H+ + NADPH + m-toluate in the cytosol. rxn03935 (EC 1.2.1.28), encoded by NZ_CP035385_1_2208910_2210385 or NZ_CP035385_1_2338123_2339532 or NZ_CP035385_1_571701_573122. KEGG R05664; MetaNetX MNXR109746.
- H2O + NAD + 3-Hydroxybenzaldehyde <=> 2 H+ + NADH + 3-Hydroxybenzoate in the cytosol. 3-hydroxybenzaldehyde:NAD+ oxidoreductase (EC 1.2.1.28), encoded by NZ_CP035385_1_1187028_1185559 or NZ_CP035385_1_2208910_2210385 or NZ_CP035385_1_2338123_2339532 or NZ_CP035385_1_3870163_3868730 or NZ_CP035385_1_4301117_4299681 or NZ_CP035385_1_4646031_4644496 or NZ_CP035385_1_571701_573122 or NZ_CP035385_1_590638_589175. KEGG R07667; MetaNetX MNXR111262.

Genes: NZ_CP035385_1_1187028_1185559, NZ_CP035385_1_2208910_2210385, NZ_CP035385_1_2338123_2339532, NZ_CP035385_1_3870163_3868730, NZ_CP035385_1_4301117_4299681, NZ_CP035385_1_4646031_4644496, NZ_CP035385_1_571701_573122, NZ_CP035385_1_590638_589175, NZ_CP035385_1_2261572_2263008, NZ_CP035385_1_2487353_2485905, NZ_CP035385_1_4301126_4299681, NZ_CP035385_1_2650316_2652928, NZ_CP035385_1_4024958_4026064

Subsystem: 1,3-dimethylbenzene degradation to 3-methylbenzoate